Central intermediary metabolism in Clostridium acetobutylicum ATCC 824
Subsystem of Cacetobut_824Reg_sucr (ErlonMendes/Engenharia-Quimica-MATLAB), a genome-scale metabolic model of Clostridium acetobutylicum ATCC 824. It holds 21 reactions and 21 genes.

1. N-acetylglucosamine-6-phosphate deacetylase (reversible), EC 3.5.1.25
   H2O + N-Acetyl-D-glucosamine 6-phosphate <=> Acetate + D-Glucosamine 6-phosphate  (cytosol)
   Genes: CAC0188

2. Acetyl-CoA:butyrate-CoA transferase, EC 2.8.3.8, 2.8.3.9
   Acetate + Acetoacetyl-CoA + 0.33 M <=> Acetyl-CoA + Acetoacetate  (cytosol)
   Genes: CAP0163 and CAP0164

3. Acetyl-CoA:butyrate-CoA transferase
   Acetoacetyl-CoA + Butyrate (n-C4:0) <=> Acetoacetate + Butanoyl-CoA + M  (cytosol)
   Genes: CAP0163 and CAP0164

4. glucosamine-6-phosphate deaminase, EC 3.5.99.6
   H2O + D-Glucosamine 6-phosphate => D-Fructose 6-phosphate + Ammonium  (cytosol)
   Genes: CAC0187

5. glutamine-fructose-6-phosphate transaminase, EC 2.6.1.16
   D-Fructose 6-phosphate + L-Glutamine => L-Glutamate + D-Glucosamine 6-phosphate  (cytosol)
   Genes: CAC0158

6. 3-Aminopropanoate:2-oxoglutarate aminotransferase
   2-Oxoglutarate + D-Alanyl-D-alanine <=> L-Glutamate + Malonate semialdehyde  (cytosol)
   Genes: CAC1427 or CAC0368

7. L-3-aminoisobutyrate transaminase
   L-Glutamate + 2-Methyl-3-oxopropanoate <=> 2-Oxoglutarate + L-3-Amino-isobutanoate  (cytosol)
   Genes: CAC0368

8. 4-aminobutyrate transaminase, EC 2.6.1.19
   2-Oxoglutarate + 4-Aminobutanoate => L-Glutamate + Succinic semialdehyde  (cytosol)
   Genes: CAC1427 or CAC0368

9. S-adenosylhomocysteine nucleosidase, EC 3.2.2.9
   H2O + S-Adenosyl-L-homocysteine => Adenine + S-Ribosyl-L-homocysteine  (cytosol)
   Genes: CAC2117

10. glycerate dehydrogenase
   H+ + NADH + Hydroxypyruvate <=> NAD+ + Glycerol 3-phosphate  (cytosol)
   Genes: CAC2945

11. methionine adenosyltransferase, EC 2.5.1.6
   ATP + H2O + 5,10-Methenyltetrahydrofolate => Phosphate + Diphosphate + S-Adenosyl-L-methionine  (cytosol)
   Genes: CAC2856

12. adenosylmethionine decarboxylase, EC 4.1.1.50
   H+ + S-Adenosyl-L-methionine => CO2 + S-Adenosylmethioninamine  (cytosol)
   Genes: CAC2601

13. spermidine synthase, EC 2.5.1.16
   S-Adenosylmethioninamine + Putrescine => H+ + 5-Methylthioadenosine + Spermidine  (cytosol)
   Genes: CAC2602

14. methylthioadenosine nucleosidase, EC 3.2.2.16, 3.2.2.9
   H2O + 5-Methylthioadenosine => Adenine + 5-Methylthio-D-ribose  (cytosol)
   Genes: CAC2117

15. D-lactate dehydrogenase, EC 1.1.1.28
   NAD+ + Lactose-6-phosphate <=> H+ + Pyruvate + NADH  (cytosol)
   Genes: CAC1543 or CAC2691

16. pyruvate decarboxylase, EC 4.1.1.1
   Pyruvate + Thiamine diphosphate => CO2 + 2-(alpha-Hydroxyethyl)thiamine diphosphate  (cytosol)
   Genes: CAP0025

17. polyphosphate kinase
   ATP + Phosphate => ADP + Diphosphate  (cytosol)
   Genes: CAC0622

18. polyphosphate kinase
   ATP + Diphosphate => ADP + Inorganic triphosphate  (cytosol)
   Genes: CAC0622

19. inorganic diphosphatase, EC 3.6.1.1
   H2O + Diphosphate => H+ + 2 Phosphate  (cytosol)
   Genes: CAC2138 or CAP0096

20. 2-Dehydro-3-deoxy-D-gluconate:NAD+ 5-oxidoreductase
   NAD+ + 2-Dehydro-3-deoxy-D-gluconate <=> H+ + NADH + (4S)-4,6-Dihydroxy-2,5-dioxohexanoate  (cytosol)
   Genes: CAC0361 or CAC1331

21. carbonate dehydratase (HCO3 equilibration reaction), EC 4.2.1.1
   H2O + CO2 <=> H+ + Bicarbonate  (cytosol)
   Genes: CAC2482